One subsystem of Model Exported from COBRA Toolbox (ssbio/Treponema_pallidum_Nichols), a genome-scale metabolic model of an organism or community that the file does not name: 12 reactions and 1 gene.
The model file names no subsystems; reactions are grouped by the subsystem or pathway that their identifiers have in BiGG, VMH, KEGG or MetaCyc, so a group may be only a fragment of its pathway.

reaction | equation | compartment | EC | gene rule | PMID
Chorismate hydroxymutase | Chorismate -> Isochorismate | cytosol | 5.4.4.2, 5.4.99.6 | - | -
S-adenosyl-L-methionine:3-(all-trans-octaprenyl)benzene-1,2-diol 2-O-methyltransferase | S-Adenosyl-L-methionine + 2-Octaprenyl-6-hydroxyphenol -> H+ + S-Adenosyl-homocysteine + 2-Octaprenyl-6-methoxyphenol | cytosol | 2.1.1.222 | - | -
rxn03396 | NADPH + O2 + 2-Octaprenyl-6-methoxyphenol -> H+ + H2O + NADP + 2-Octaprenyl-6-methoxy-1,4-benzoquinone | cytosol | 1.14.13.- | - | -
rxn03397_c0 | S-Adenosyl-L-methionine + 2-Octaprenyl-6-methoxy-1,4-benzoquinone -> H+ + S-Adenosyl-homocysteine + 2-Octaprenyl-3-methyl-6-methoxy-1,4-benzoquinone | cytosol | 2.1.1.201 | - | -
2-Octaprenyl-3-methyl-6-methoxy-1,4-benzoquinone ,NADPH2:oxygen oxidoreductase | H+ + NADPH + O2 + 2-Octaprenyl-3-methyl-6-methoxy-1,4-benzoquinone -> H2O + NADP + 2-Octaprenyl-3-methyl-5-hydroxy-6-methoxy-1,4-benzoquinone | cytosol | 1.14.13.- | - | -
3-demethylubiquinone-9 3-o-methyltransferase | S-Adenosyl-L-methionine + 2-Octaprenyl-3-methyl-5-hydroxy-6-methoxy-1,4-benzoquinone -> H+ + S-Adenosyl-homocysteine + Ubiquinone-8 | cytosol | 2.1.1.64 | - | -
all-trans-octaprenyl-diphosphate:4-hydroxybenzoate 3-octaprenyltransferase | Farnesylfarnesylgeraniol + 4-Hydroxybenzoate -> PPi + H+ + 3-Octaprenyl-4-hydroxybenzoate | cytosol | 2.5.1.39, 2.5.1.- | - | -
3-octaprenyl-4-hydroxybenzoate carboxy-lyase | H+ + 3-Octaprenyl-4-hydroxybenzoate -> CO2 + 2-Octaprenylphenol | cytosol | 4.1.1.- | - | -
(1R,6R)-6-hydroxy-2-succinylcyclohexa-2,4-diene-1-carboxylate hydrolyase (2-succinylbenzoate-forming) | SHCHC -> H2O + Succinylbenzoate | cytosol | 4.2.1.113 | - | -
O-Succinylbenzoate:CoA ligase (AMP-forming) | ATP + CoA + Succinylbenzoate -> PPi + H+ + AMP + Succinylbenzoyl-CoA | cytosol | 6.2.1.26 | - | -
L-Tyrosine:2-oxoglutarate aminotransferase | L-Tyrosine + 2-Oxoglutarate -> L-Glutamate + p-hydroxyphenylpyruvate | cytosol | 2.6.1.1, 2.6.1.9, 2.6.1.57, 2.6.1.5 | TPANIC_RS01110 | -
L-Tyrosine:2-oxoglutarate aminotransferase | L-Glutamate + p-hydroxyphenylpyruvate -> L-Tyrosine + 2-Oxoglutarate | cytosol | 2.6.1.1, 2.6.1.9, 2.6.1.57, 2.6.1.5 | TPANIC_RS01110 | -

Subsystem: Ubiquinone and other terpenoid-quinone biosynthesis